XR_BR (itsamit/BovineGut): Pyruvate metabolism
Organism: an organism or community that the file does not name
9 reactions and 15 genes.
The model file names no subsystems; reactions are grouped by the subsystem or pathway that their identifiers have in BiGG, VMH, KEGG or MetaCyc, so a group may be only a fragment of its pathway.

1. phosphate oxaloacetate carboxy lyase adding phosphatephosphoenolpyruvate forming (rxn00251_c0br), EC 4.1.1.31
   Phosphate + Oxaloacetate + H+ ⇌ H2O + CO2 + Phosphoenolpyruvate  (c0br)
   Genes: fig|6666666.1104739.peg.1152

2. (S)-Lactate:ferricytochrome-c 2-oxidoreductase (rxn00145_c0br), EC 1.1.2.3
   2 Cytochrome c3+ + L-Lactate ⇌ 2 Cytochrome c2+ + Pyruvate + 2 H+  (c0br)
   Genes: fig|6666666.1104739.peg.590

3. Acetyl-CoA:formate C-acetyltransferase (rxn00157_c0br), EC 2.3.1.54
   Acetyl-CoA + Formate ⇌ CoA + Pyruvate  (c0br)
   Genes: fig|6666666.1104739.peg.449 or fig|6666666.1104739.peg.448

4. oxaloacetate carboxy lyase pyruvate forming (rxn00162_c0pr), EC 1.1.1.38, 1.1.1.40, 4.1.1.112
   Oxaloacetate + H+ → CO2 + Pyruvate  (c0pr)
   Genes: fig|6666666.670881.peg.1733

5. ATP:pyruvate,water phosphotransferase (rxn00147_c0pr), EC 2.7.9.2
   H2O + ATP + Pyruvate → Phosphate + AMP + Phosphoenolpyruvate + 3 H+  (c0pr)
   Genes: fig|6666666.670881.peg.2180

6. ATP pyruvate phosphate phosphotransferase (rxn00151_c0pr), EC 2.7.9.1
   ATP + Phosphate + Pyruvate ⇌ PPi + AMP + Phosphoenolpyruvate + 2 H+  (c0pr)
   Genes: fig|6666666.670881.peg.1590

7. Acetyl-CoA:formate C-acetyltransferase (rxn00157_c0pr), EC 2.3.1.54
   Acetyl-CoA + Formate ⇌ CoA + Pyruvate  (c0pr)
   Genes: fig|6666666.670881.peg.1312 or fig|6666666.670881.peg.1615 or fig|6666666.670881.peg.134 or fig|6666666.670881.peg.1313 or fig|6666666.670881.peg.1614

8. (S)-Malate:NADP+ oxidoreductase(oxaloacetate-decarboxylating) (rxn00161_c0pr), EC 1.1.1.40
   NADP + L-Malate → NADPH + CO2 + Pyruvate  (c0pr)
   Genes: fig|6666666.670881.peg.1281 or fig|6666666.670881.peg.1282

9. S lactate acetaldehyde lyase formate forming (rxn00542_c0pr), EC 4.1.2.36
   L-Lactate ⇌ Formate + Acetaldehyde  (c0pr)
   Genes: fig|6666666.670881.peg.2600